# Lipoic acid metabolism - Salmonella enterica subsp. arizonae
KEGG pathway ses00785
Organism: Salmonella enterica subsp. arizonae (Prokaryotes > Bacteria > Enterobacteria > Salmonella)
Derived from the reference map by orthology, which does not show that the pathway is active here.
Class: Metabolism > Metabolism of cofactors and vitamins

Pyruvate oxidation, pyruvate => acetyl-CoA (module M00307, complete in this genome)
(1) Pyruvate + Thiamin diphosphate => 2-(alpha-Hydroxyethyl)thiamine diphosphate. Pyruvate + Thiamin diphosphate <=> 2-(alpha-Hydroxyethyl)thiamine diphosphate + CO2 (R00014, EC 1.2.4.1). Catalysed by pyruvate dehydrogenase E1 component: SARI_02842.
(2) 2-(alpha-Hydroxyethyl)thiamine diphosphate + Enzyme N6-(lipoyl)lysine <=> [Dihydrolipoyllysine-residue acetyltransferase] S-acetyldihydrolipoyllysine + Thiamin diphosphate (R03270, EC 1.2.4.1). Catalysed by pyruvate dehydrogenase E1 component: SARI_02842.
(3) [Dihydrolipoyllysine-residue acetyltransferase] S-acetyldihydrolipoyllysine => Acetyl-CoA + Enzyme N6-(dihydrolipoyl)lysine. Acetyl-CoA + Enzyme N6-(dihydrolipoyl)lysine <=> CoA + [Dihydrolipoyllysine-residue acetyltransferase] S-acetyldihydrolipoyllysine (R02569, EC 2.3.1.12). Catalysed by pyruvate dehydrogenase E2 component (dihydrolipoyllysine-residue acetyltransferase): SARI_02841.
Alternative to steps 1-3: Pyruvate => Acetyl-CoA. Pyruvate + CoA + NAD+ <=> Acetyl-CoA + CO2 + NADH + H+ (R00209, EC 1.2.1.104). Catalysed by pyruvate dehydrogenase E1 component: SARI_02842; dihydrolipoyl dehydrogenase: SARI_02839; pyruvate dehydrogenase E2 component (dihydrolipoyllysine-residue acetyltransferase): SARI_02841. Alternatively: 2 Reduced ferredoxin + Acetyl-CoA + CO2 + 2 H+ <=> 2 Oxidized ferredoxin + Pyruvate + CoA (R01196, EC 1.2.7.1). Catalysed by pyruvate-ferredoxin/flavodoxin oxidoreductase: SARI_01334. Alternatively: Pyruvate + CoA + Oxidized flavodoxin <=> Acetyl-CoA + CO2 + Reduced flavodoxin (R10866, EC 1.2.8.1). Catalysed by pyruvate-ferredoxin/flavodoxin oxidoreductase: SARI_01334.
(4) Enzyme N6-(dihydrolipoyl)lysine <=> Enzyme N6-(lipoyl)lysine. Enzyme N6-(dihydrolipoyl)lysine + NAD+ <=> Enzyme N6-(lipoyl)lysine + NADH + H+ (R07618, EC 1.8.1.4). Catalysed by dihydrolipoyl dehydrogenase: SARI_02839.

Lipoic acid biosynthesis, plants and bacteria, octanoyl-ACP => dihydrolipoyl-E2/H (module M00881, complete in this genome)
(1) Octanoyl-[acp] => [Lipoyl-carrier protein E2]-N6-octanoyl-L-lysine. Octanoyl-[acp] + Lipoyl-carrier protein E2 <=> [Lipoyl-carrier protein E2]-N6-octanoyl-L-lysine + Acyl-carrier protein (R12427, EC 2.3.1.181). Catalysed by lipoyl(octanoyl) transferase: SARI_02298.
(2) [Lipoyl-carrier protein E2]-N6-octanoyl-L-lysine => Enzyme N6-(dihydrolipoyl)lysine. [Lipoyl-carrier protein E2]-N6-octanoyl-L-lysine + [Fe-S] cluster scaffold protein carrying a [4Fe-4S]2+ cluster + 2 S-Adenosyl-L-methionine + 2 Reduced [2Fe-2S] ferredoxin + 8 H+ <=> Enzyme N6-(dihydrolipoyl)lysine + [Fe-S] cluster scaffold protein + 2 Hydrogen sulfide + 4 Fe2+ + 2 L-Methionine + 2 5'-Deoxyadenosine + 2 Oxidized [2Fe-2S] ferredoxin (R12423, EC 2.8.1.8). Catalysed by lipoyl synthase: SARI_02300.
(3) From the substrate of step 1: Octanoyl-[acp] => [Glycine cleavage system H]-N6-octanoyl-L-lysine. Octanoyl-[acp] + Glycine cleavage system H <=> [Glycine cleavage system H]-N6-octanoyl-L-lysine + Acyl-carrier protein (R12428, EC 2.3.1.181). Catalysed by lipoyl(octanoyl) transferase: SARI_02298.
(4) [Glycine cleavage system H]-N6-octanoyl-L-lysine => Dihydrolipoylprotein. [Glycine cleavage system H]-N6-octanoyl-L-lysine + [Fe-S] cluster scaffold protein carrying a [4Fe-4S]2+ cluster + 2 S-Adenosyl-L-methionine + 2 Reduced [2Fe-2S] ferredoxin + 8 H+ <=> Dihydrolipoylprotein + [Fe-S] cluster scaffold protein + 2 Hydrogen sulfide + 4 Fe2+ + 2 L-Methionine + 2 5'-Deoxyadenosine + 2 Oxidized [2Fe-2S] ferredoxin (R12424, EC 2.8.1.8). Catalysed by lipoyl synthase: SARI_02300.

Glycine cleavage system (module M00621, complete in this genome)
(1) Glycine + Lipoylprotein <=> [Protein]-S8-aminomethyldihydrolipoyllysine + CO2 (R03425, EC 1.4.4.2). Catalysed by glycine cleavage system P protein (glycine dehydrogenase): SARI_04598.
(2) [Protein]-S8-aminomethyldihydrolipoyllysine + Tetrahydrofolate <=> Dihydrolipoylprotein + 5,10-Methylenetetrahydrofolate + Ammonia (R04125, EC 2.1.2.10). Catalysed by glycine cleavage system T protein (aminomethyltransferase): SARI_04596.
(3) Dihydrolipoylprotein <=> Lipoylprotein. Dihydrolipoylprotein + NAD+ <=> Lipoylprotein + NADH + H+ (R03815, EC 1.8.1.4). Catalysed by dihydrolipoyl dehydrogenase: SARI_02839.
(4) From the substrate of step 2: Glycine + Tetrahydrofolate => Ammonia + 5,10-Methylenetetrahydrofolate. Glycine + Tetrahydrofolate + NAD+ <=> 5,10-Methylenetetrahydrofolate + Ammonia + CO2 + NADH + H+ (R01221, EC 1.4.1.27). Catalysed by glycine cleavage system P protein (glycine dehydrogenase): SARI_04598; dihydrolipoyl dehydrogenase: SARI_02839; glycine cleavage system T protein (aminomethyltransferase): SARI_04596; glycine cleavage system H protein: SARI_04597.

Further reactions
2-Oxoglutarate + Thiamin diphosphate => 3-Carboxy-1-hydroxypropyl-ThPP. 2-Oxoglutarate + Thiamin diphosphate <=> 3-Carboxy-1-hydroxypropyl-ThPP + CO2 (R00621, EC 1.2.4.2). Catalysed by 2-oxoglutarate dehydrogenase E1 component: SARI_02212.
3-Carboxy-1-hydroxypropyl-ThPP + Enzyme N6-(lipoyl)lysine <=> [Dihydrolipoyllysine-residue succinyltransferase] S-succinyldihydrolipoyllysine + Thiamin diphosphate (R03316, EC 1.2.4.2). Catalysed by 2-oxoglutarate dehydrogenase E1 component: SARI_02212.
[Dihydrolipoyllysine-residue succinyltransferase] S-glutaryldihydrolipoyllysine => Enzyme N6-(dihydrolipoyl)lysine + Glutaryl-CoA. Glutaryl-CoA + Enzyme N6-(dihydrolipoyl)lysine <=> CoA + [Dihydrolipoyllysine-residue succinyltransferase] S-glutaryldihydrolipoyllysine (R02571, EC 2.3.1.61). Catalysed by 2-oxoglutarate dehydrogenase E2 component (dihydrolipoamide succinyltransferase): SARI_02211.
[Dihydrolipoyllysine-residue succinyltransferase] S-succinyldihydrolipoyllysine => Succinyl-CoA + Enzyme N6-(dihydrolipoyl)lysine. Succinyl-CoA + Enzyme N6-(dihydrolipoyl)lysine <=> CoA + [Dihydrolipoyllysine-residue succinyltransferase] S-succinyldihydrolipoyllysine (R02570, EC 2.3.1.61). Catalysed by 2-oxoglutarate dehydrogenase E2 component (dihydrolipoamide succinyltransferase): SARI_02211.
(R)-Lipoate => Lipoyl-AMP. ATP + (R)-Lipoate <=> Diphosphate + Lipoyl-AMP (R07770, EC 6.3.1.20). Catalysed by lipoate---protein ligase: SARI_03007.
Octanoic acid => [Lipoyl-carrier protein E2]-N6-octanoyl-L-lysine. ATP + Octanoic acid + Lipoyl-carrier protein E2 <=> [Lipoyl-carrier protein E2]-N6-octanoyl-L-lysine + AMP + Diphosphate (R12429, EC 6.3.1.20). Catalysed by lipoate---protein ligase: SARI_03007.
(R)-Lipoate => Lipoylprotein. ATP + (R)-Lipoate + Glycine cleavage system H <=> Lipoylprotein + AMP + Diphosphate (R12433, EC 6.3.1.20). Catalysed by lipoate---protein ligase: SARI_03007.
Dihydrolipoate => Dihydrolipoyl-AMP. ATP + Dihydrolipoate <=> Dihydrolipoyl-AMP + Diphosphate (R12434). Catalysed by lipoate---protein ligase: SARI_03007.
(R)-Lipoate => Enzyme N6-(lipoyl)lysine. ATP + (R)-Lipoate + Lipoyl-carrier protein E2 <=> Enzyme N6-(lipoyl)lysine + AMP + Diphosphate (R12449, EC 6.3.1.20). Catalysed by lipoate---protein ligase: SARI_03007.

Modules complete in this genome
Glycine cleavage system (M00621)
Pyruvate oxidation, pyruvate => acetyl-CoA (M00307)
Lipoic acid biosynthesis, plants and bacteria, octanoyl-ACP => dihydrolipoyl-E2/H (M00881)
